Aminobenzoate degradation in Klebsiella pneumoniae subsp. pneumoniae (strain ATCC 700721 / MGH 78578)
Subsystem of Path2Models BMID000000140525, a genome-scale metabolic model of Klebsiella pneumoniae subsp. pneumoniae (strain ATCC 700721 / MGH 78578). It holds 10 reactions and 13 genes.
The model assigns no subsystems; reactions are grouped by the KEGG pathway of their KEGG reaction, so a group may be only a fragment of its pathway. Arrows are two-way because the pipeline did not curate directions.

1. (S)-3-Hydroxybutanoyl-CoA hydro-lyase, EC 4.2.1.-, 4.2.1.116, 4.2.1.17, 4.2.1.55
   H2O + crotonoyl-CoA(4-) <-> (S)-3-hydroxybutanoyl-CoA(4-)  (intracellular)
   Genes: KPN_01474 or KPN_02723 or KPN_04340

2. 2,3-dihydroxybenzoate carboxy-lyase, EC 4.1.1.46
   H(+) + 2,3-dihydroxybenzoate <-> CO(2) + catechol  (intracellular)
   Genes: KPN_04278

3. Anthranilate,NADH:oxygen oxidoreductase (1,2-hydroxylating, deaminating, decarboxylating), EC 1.14.12.1
   3 H(+) + NADH(2-) + anthranilate + dioxygen <-> CO(2) + NH4(+) + catechol + NAD(+)  (intracellular)
   Genes: KPN_03366 or KPN_03371

4. Anthranilate,NADPH:oxygen oxidoreductase (1,2-hydroxylating, deaminating, decarboxylating), EC 1.14.12.1
   3 H(+) + anthranilate + dioxygen + NADPH <-> CO(2) + NH4(+) + catechol + NADP(+)  (intracellular)
   Genes: KPN_03366 or KPN_03371

5. vanillate:oxygen oxidoreductase (demethylating), EC 1.14.13.82
   H2O + 3,4-dihydroxybenzoate + formaldehyde + NAD(+) <-> H(+) + NADH(2-) + dioxygen + vanillate  (intracellular)
   Genes: KPN_01661

6. Gallate:oxygen 4,5-oxidoreductase (decyclizing), EC 1.13.11.57, 1.13.11.8
   2 H(+) + (1E)-4-oxobut-1-ene-1,2,4-tricarboxylate <-> dioxygen + gallate  (intracellular)
   Genes: KPN_04051

7. R07668, EC 2.1.1.-
   H(+) + cob(I)alamin + vanillate <-> 3,4-dihydroxybenzoate + Methylcobalamin  (intracellular)
   Genes: KPN_01661

8. RXN-2.c, EC 2.1.1.-
   3,4-dihydroxybenzoate + 5-methyltetrahydrofolate(2-) <-> (6S)-5,6,7,8-tetrahydrofolate + vanillate  (intracellular)
   Genes: KPN_01661

9. 4-Nitrophenyl phosphate phosphohydrolase, EC 3.1.3.1, 3.1.3.2, 3.1.3.41
   H2O + 4-nitrophenyl phosphate <-> H(+) + 4-nitrophenolate + phosphate  (intracellular)
   Genes: KPN_00327 or KPN_00628 or KPN_01206 or KPN_04442

10. Benzoyl phosphate phosphohydrolase, EC 3.6.1.7
   H2O + Benzoyl phosphate <-> 2 H(+) + benzoate + phosphate  (intracellular)
   Genes: KPN_01004